Ubiquinone and other terpenoid-quinone biosynthesis in an organism or community that the file does not name
Subsystem of 1496.2358.PATRIC.KEGGprot.bhi (csbl/cdifficile_diet_interactions), a genome-scale metabolic model of an organism or community that the file does not name. It holds 15 reactions and 27 genes.
The model file names no subsystems; reactions are grouped by the subsystem or pathway that their identifiers have in BiGG, VMH, KEGG or MetaCyc, so a group may be only a fragment of its pathway.
Identifiers like bsaf:BSL056_18985 are KEGG genes, often of other species, which seem to stand in for this genome's matching genes.

reaction | equation | compartment | EC | gene rule | PMID
rxn32357_c: R05614 | 2-Octaprenyl-3-methyl-5-hydroxy-6-methoxy-1,4-benzoquinone + S-Adenosyl-L-methionine <=> Ubiquinone-8 + S-Adenosyl-homocysteine + 3 H+ | cytosol | 2.1.1.64 | bsaf:BSL056_18985 or abao:BEQ56_10890 or caci:CLOAM1842 or dmz:X794_02625 | -
rxn03395_c: S-Adenosyl-L-Methionine:3-(All-Trans-Octaprenyl)Benzene-1,2-Diol 2-O-Methyltransferase | 2-Octaprenyl-6-hydroxyphenol + S-Adenosyl-L-methionine <=> 2-Octaprenyl-6-methoxyphenol + S-Adenosyl-homocysteine + H+ | cytosol | 2.1.1.222 | bsaf:BSL056_18985 or abao:BEQ56_10890 or caci:CLOAM1842 or dmz:X794_02625 | -
rxn33220_c: S-Adenosyl-L-Methionine:3-Polyprenylcatechol 1-O-Methyltransferase; | 3-Polyprenylcatechol + S-Adenosyl-L-methionine <=> 2-Polyprenyl-6-methoxyphenol + S-Adenosyl-homocysteine + H+ | cytosol | 2.1.1.-, 2.1.1.222 | bsaf:BSL056_18985 or abao:BEQ56_10890 or caci:CLOAM1842 or dmz:X794_02625 | -
rxn15785_c: R08781 | 2-Polyprenyl-3-methyl-5-hydroxy-6-methoxy-1,4-benzoquinone + S-Adenosyl-L-methionine <=> Q + S-Adenosyl-homocysteine | cytosol | 2.1.1.114, 2.1.1.64 | bsaf:BSL056_18985 or abao:BEQ56_10890 or caci:CLOAM1842 or dmz:X794_02625 | -
rxn15783_c: R08774 | 2-Polyprenyl-6-methoxy-1,4-benzoquinone + S-Adenosyl-L-methionine <=> 2-Polyprenyl-3-methyl-6-methoxy-1,4-benzoquinone + S-Adenosyl-homocysteine + H+ | cytosol | 2.1.1.201 | ppac:PAP_00210 or sali:L593_04045 or abat:CFX1CAM_1193 | -
rxn06831_c: S-Adenosyl-L-Methione:Demethylmenaquinone Methyltransferase | 2dmmq7 + S-Adenosyl-L-methionine <=> S-Adenosyl-homocysteine + H+ + mql7 | cytosol | 2.1.1.163 | ppac:PAP_00210 or sali:L593_04045 or abat:CFX1CAM_1193 | -
rxn16584_c: S-adenosyl-L-methione:demethylmenaquinol methyltransferase | Demethylmenaquinol + S-Adenosyl-L-methionine <=> S-Adenosyl-homocysteine + H+ + Menaquinol | cytosol | 2.1.1.163 | ppac:PAP_00210 or sali:L593_04045 or abat:CFX1CAM_1193 | -
rxn11156_c: Nadh:Menaquinone Oxidoreductase | NADH + H+ + mql7 <=> NAD + Menaquinol | cytosol | 1.6.5.2 | dto:TOL2_C35980 or cdc:CD196_1330 or mhi:Mhar_2273 or dwd:DSCW_49790 or rpj:N234_36945 or cdf:CD630_08100 or bbp:BBPR_1114 or dat:HRM2_16600 | -
rxn37937_c: Tyrosine Transaminase | L-Tyrosine + 2-Oxoglutarate <=> p-hydroxyphenylpyruvate + L-Glutamate | cytosol | 2.6.1.1, 2.6.1.5, 2.6.1.57 | cdf:CD630_13390 or pdc:CDIF630_03092 or cdf:CD630_23820 or mdv:C5Q96_00430 or cdf:CD630_01070 or cdf:CD630_22000 or cdf:CD630_15490 or tep:TepRe1_2041 | -
rxn37995_c: 4-Hydroxyphenylpyruvate-Dioxygenase-Rxn.E | O2 + p-hydroxyphenylpyruvate => Homogentisate + CO2 | cytosol | 1.13.11.27 | eta:ETA_15010 | -
rxn23800_c: RXN-2562 | delta-Tocopherol + S-Adenosyl-L-methionine => beta-Tocopherol + S-Adenosyl-homocysteine + H+ | cytosol | 2.1.1.95 | syp:SYNPCC7002_A1791 or plp:Ple7327_2620 | -
rxn27334_c: S-adenosyl-L-methionine:gamma-tocopherol 5-O-methyltransferase | gamma-Tocopherol + S-Adenosyl-L-methionine => Vitamin E + S-Adenosyl-homocysteine + H+ | cytosol | 2.1.1.95 | syp:SYNPCC7002_A1791 or plp:Ple7327_2620 | -
rxn33766_c: 4-hydroxy-3-polyprenylbenzoate carboxy-lyase | 2-Polyprenylphenol + CO2 <=> 4-Hydroxy-3-polyprenylbenzoate + H+ | cytosol | 4.1.1.- | din:Selin_2041 | -
rxn03397_c | 2-Octaprenyl-6-methoxy-1,4-benzoquinone + S-Adenosyl-L-methionine => 2-Octaprenyl-3-methyl-6-methoxy-1,4-benzoquinone + S-Adenosyl-homocysteine + H+ | cytosol | 2.1.1.201 | ppac:PAP_00210 or sali:L593_04045 or abat:CFX1CAM_1193 | -
rxn04674_c: rxn04674 | Demethylphylloquinone + S-Adenosyl-L-methionine => Vitamin K1 + S-Adenosyl-homocysteine + H+ | cytosol | 2.1.1.163 | ppac:PAP_00210 or sali:L593_04045 or abat:CFX1CAM_1193 | -